Glycerolipid metabolism - Brucella suis bv. 2 Bs364CITA
KEGG pathway bsuc00561
Organism: Brucella suis bv. 2 Bs364CITA (Prokaryotes > Bacteria > Alphaproteobacteria > Brucella)
Projected from a reference pathway through KEGG orthologs, so not all of it need apply to this organism.
Class: Metabolism > Lipid metabolism

[Reactions]
  1-Acyl-sn-glycerol 3-phosphate => Phosphatidate. Phosphatidate + CoA <=> 1-Acyl-sn-glycerol 3-phosphate + Acyl-CoA (R02241, EC 2.3.1.51). Catalysed by 1-acyl-sn-glycerol-3-phosphate acyltransferase: BSSP2_I1802.
  Glycerol => sn-Glycerol 3-phosphate. ATP + Glycerol <=> ADP + sn-Glycerol 3-phosphate (R00847, EC 2.7.1.30). Catalysed by glycerol kinase: glpK (BSSP2_II0405).
  Acyl phosphate + sn-Glycerol 3-phosphate => 1-Acyl-sn-glycerol 3-phosphate. Acyl phosphate + sn-Glycerol 3-phosphate <=> 1-Acyl-sn-glycerol 3-phosphate + Orthophosphate (R12241, EC 2.3.1.275). Catalysed by acyl phosphate:glycerol-3-phosphate acyltransferase: BSSP2_II0566.
  1,2-Diacyl-sn-glycerol => Phosphatidate. ATP + 1,2-Diacyl-sn-glycerol <=> ADP + Phosphatidate (R02240, EC 2.7.1.107). Catalysed by diacylglycerol kinase (ATP): dgkA (BSSP2_I1028).
  Glycerone => Glycerone phosphate. Phosphoenolpyruvate + Glycerone <=> Pyruvate + Glycerone phosphate (R01012, EC 2.7.1.121). Catalysed by phosphoenolpyruvate---glycerone phosphotransferase subunit DhaK: BSSP2_I1651, BSSP2_I1653; phosphoenolpyruvate---glycerone phosphotransferase subunit DhaL: BSSP2_I1650, BSSP2_I1652.
  D-Glyceraldehyde <=> D-Glycerate. D-Glyceraldehyde + NAD+ + H2O <=> D-Glycerate + NADH + H+ (R01752, EC 1.2.1.3). Catalysed by aldehyde dehydrogenase (NAD+): BSSP2_II0623, BSSP2_II0978.
  D-Glycerate => 2-Phospho-D-glycerate. D-Glycerate + ATP <=> 2-Phospho-D-glycerate + ADP (R08572, EC 2.7.1.165). Catalysed by glycerate 2-kinase: ttuD (BSSP2_I0376).
  Acyl-[acyl-carrier protein] => Acyl phosphate. Acyl-[acyl-carrier protein] + Orthophosphate <=> Acyl phosphate + Acyl-carrier protein (R12240, EC 2.3.1.274). Catalysed by phosphate acyltransferase: plsX (BSSP2_I0782).
